# De Novo Triacylglycerol Biosynthesis TG(i-22:0/a-17:0/i-15:0) (SMP0104312, PW105352)

Organism: Mus musculus
Category: Metabolic

## Summary
A triglyceride (TG, triacylglycerol, TAG, or triacylglyceride) is an ester derived from glycerol and three fatty acids. Triglycerides are the main constituents of body fat in humans and other animals, as well as vegetable fat. They are also present in the blood to enable the bidirectional transference of adipose fat and blood glucose from the liver, and are a major component of human skin oils (Wikipedia). De novo biosynthesis of triglycerides is also known as the phosphatidic acid pathway, and it is mainly associated with the liver and adipose tissue. All membrane-localized enzymes are coloured dark green in the image. First, dihydroxyacetone phosphate (or glycerone phosphate) from glycolysis is used by the cytosolic enzyme glycerol-3-phosphate dehydrogenase [NAD(+)] to synthesize sn-glycerol 3-phosphate. Second, the mitochondrial outer membrane enzyme glycerol-3-phosphate acyltransferase esterifies an acyl-group to the sn-1 position of sn-glycerol 3-phosphate to form 1-acyl-sn-glycerol 3-phosphate (lysophosphatidic acid or LPA). The next three steps are localized to the endoplasmic reticulum membrane. The enzyme 1-acyl-sn-glycerol-3-phosphate acyltransferase converts LPA into phosphatidic acid (1,2-diacyl-sn-glycerol 3-phosphate) by esterifying an acyl-group to the sn-2 position of the glycerol backbone. Next, magnesium-dependent phosphatidate phosphatase catalyzes the conversion of phosphatidic acid into diacylglycerol. Last, the enzyme diacylglycerol O-acyltransferase synthesizes triacylglycerol from diacylglycerol and a fatty acyl-CoA.

## Steps
1. NADH + Dihydroxyacetone phosphate + Hydrogen Ion => NAD + Glycerol 3-phosphate; enzyme: Glycerol-3-phosphate dehydrogenase [NAD(+)], cytoplasmic (Gpd1)
2. Isodocosanoyl-CoA + Glycerol 3-phosphate => Coenzyme A + LPA(i-22:0/0:0); enzyme: Glycerol-3-phosphate acyltransferase 1, mitochondrial (Gpam)
3. Transport: LPA(i-22:0/0:0) [Mitochondrial Outer Membrane] => LPA(i-22:0/0:0) [Endoplasmic Reticulum Membrane]
4. Anteisoheptadecanoyl-CoA + LPA(i-22:0/0:0) => Coenzyme A + PA(i-22:0/a-17:0); enzyme: 1-acyl-sn-glycerol-3-phosphate acyltransferase beta (Agpat2)
5. Water + PA(i-22:0/a-17:0) => DG(i-22:0/a-17:0/0:0) + Phosphate; enzyme: Phosphatidate phosphatase LPIN1 (Lpin1)
6. DG(i-22:0/a-17:0/0:0) + Isopentadecanoyl-CoA => Coenzyme A + TG(i-22:0/a-17:0/i-15:0); enzyme: Diacylglycerol O-acyltransferase 1 (Dgat1)

## Linked pathways
Glycolysis via Dihydroxyacetone phosphate

## Proteins
Diacylglycerol O-acyltransferase 1 (Dgat1, Q9Z2A7); Glycerol-3-phosphate acyltransferase 1, mitochondrial (Gpam, Q61586); Phosphatidate phosphatase LPIN1 (Lpin1, Q91ZP3); 1-acyl-sn-glycerol-3-phosphate acyltransferase beta (Agpat2, Q8K3K7); Glycerol-3-phosphate dehydrogenase [NAD(+)], cytoplasmic (Gpd1, P13707)

## Metabolites
Anteisoheptadecanoyl-CoA; Coenzyme A; DG(i-22:0/a-17:0/0:0); Dihydroxyacetone phosphate; Glycerol 3-phosphate; Hydrogen Ion; Isodocosanoyl-CoA; Isopentadecanoyl-CoA; LPA(i-22:0/0:0); NAD; NADH; PA(i-22:0/a-17:0); Phosphate; TG(i-22:0/a-17:0/i-15:0); Water